# DNA replication - Bacillus anthracis Ames
KEGG pathway ban03030
Organism: Bacillus anthracis Ames (Prokaryotes > Bacteria > Bacilli > Bacillus)
Derived from the reference map by orthology, which does not show that the pathway is active here.
Class: Genetic Information Processing > Replication and repair

Genes
- BA_3672: putative DNA polymerase III, epsilon subunit [K02342; EC 2.7.7.7]
- dnaE (BA_4849): DNA polymerase III, alpha subunit [K02337; EC 2.7.7.7]
- polC (BA_3955): DNA polymerase III, alpha subunit, Gram-positive type [K03763; EC 2.7.7.7]
- dnaX (BA_0019): DNA polymerase III, gamma and tau subunit [K02343; EC 2.7.7.7]
- holB (BA_0028): DNA polymerase III, delta prime subunit [K02341; EC 2.7.7.7]
- holA (BA_4548): DNA polymerase III, delta subunit [K02340; EC 2.7.7.7]
- dnaN1 (BA_0002): DNA polymerase III, beta subunit [K02338; EC 2.7.7.7]
- dnaN2 (BA_2684): DNA polymerase III, beta subunit [K02338; EC 2.7.7.7]
- BA_0934: putative replicative DNA helicase [K02314; EC 5.6.2.3]
- dnaB (BA_5717): replicative DNA helicase [K02314; EC 5.6.2.3]
- dnaG (BA_4516): DNA primase [K02316; EC 2.7.7.101]
- ssb2 (BA_2168): single-stranded DNA-binding protein [K03111]
- ssb1 (BA_5722): single-stranded DNA-binding protein [K03111]
- rnhA (BA_1623): ribonuclease H [K03469; EC 3.1.26.4]
- BA_1626: conserved domain protein [K03469; EC 3.1.26.4]
- rnhB (BA_3975): ribonuclease HII [K03470; EC 3.1.26.4]
- rnhC (BA_4798): ribonuclease HIII [K03471; EC 3.1.26.4]
- polA (BA_4831): DNA-directed DNA polymerase [K02335; EC 2.7.7.7]
- ligA (BA_0306): DNA ligase (NAD(+)) [K01972; EC 6.5.1.2]
